Organism: Escherichia coli
Category: Metabolic

## Description
Phospholipids are membrane components in E. coli. The major phospholipids of E. coli are phosphatidylethanolamine, phosphatidylglycerol and cardiolipin. All phospholipids contain sn-glycerol-3-phosphate esterified with fatty acids at the sn-1 and sn-2 positions. The reaction starts from a glycerone phosphate (dihydroxyacetone phosphate) produced in glycolysis. The glycerone phosphate is transformed to a sn-glycerol 3-phosphate (glycerol 3 phosphate) by NADPH driven glycerol-3-phosphate dehydrogenase. Sn-glycerol 3-phosphate is transformed to a 1-acyl-sn-glycerol 3-phosphate(1-oleyl-2-lyso-phosphatidate , 1-palmitoylglycerol 3-phosphate , 1-stearoyl-sn-glycerol 3-phosphate). This can be achieve by a sn-glycerol-3-phosphate 1-0-acyltransferase that interacts either with a long-chain acyl-CoA or with an acyl-[acp]. The 1-acyl-sn-glycerol 3-phosphate is transformed into a 1,2-diacyl-sn-glycerol 3-phosphate through a 1-acylglycerol-3-phosphate O-acyltransferase. This compound is then converted into a CPD-diacylglycerol through a CTP (phosphatidate cytididyltransferase. CPD-diacylglycerol can be transformed either to a L-1-phosphatidylserine or a L-1-phosphatidylglycerol-phosphate through a phosphatidylserine synthase or a phosphatidylglycerophosphate synthase respectively. The L-1-phosphatidylserine transforms into L-1-phosphatidylethanolamine through a phosphatidylserine decarboxylase, o the other hand L-1-phosphatidylglycerol-phosphate gets transformed into a L-1-phosphatidyl-glycerol through a phosphatidylglycerophosphatase. These 2 products combines produce a cardiolipin and a ethanolamine. The L-1 phosphatidyl-glycerol can also interact with cardiolipin synthase resulting in a glycerol and a cardiolipin.

## References
PMID 26443744

Pathway: Phospholipid Biosynthesis CL(15:1(9Z)/15:1(9Z)/20:0/20:1(13Z)) (PW761522)